L-phenylalanine degradation II (anaerobic) in an organism or community that the file does not name
Subsystem of SRR22360833_bin.12 (ParkinsonLab/Chicken_microbiome), a genome-scale metabolic model of an organism or community that the file does not name. It holds 3 reactions and 1 gene.

1. L-Tryptophan:2-oxoglutarate aminotransferase (rxn00483_c0), EC 2.6.1.1, 2.6.1.57, 2.6.1.27
   2-Oxoglutarate + L-Tryptophan <-> L-Glutamate + Indolepyruvate  (cytosol)
   Genes: k141_19192_19002_20138

2. L-Phenylalanine:2-oxoglutarate aminotransferase (rxn00493_c0), EC 2.6.1.1, 2.6.1.57, 2.6.1.27
   2-Oxoglutarate + L-Phenylalanine <-> L-Glutamate + Phenylpyruvate  (cytosol)
   Genes: k141_19192_19002_20138

3. 5-Hydroxy-L-tryptophan:2-oxoglutarate aminotransferase (rxn01947_c0), EC 2.6.1.1, 2.6.1.57, 2.6.1.27
   2-Oxoglutarate + 5-Hydroxy-L-tryptophan <-> L-Glutamate + 5-Hydroxyindolepyruvate  (cytosol)
   Genes: k141_19192_19002_20138